blankName (saracardoso/Metabolic_Models): Valine, leucine, and isoleucine metabolism
Organism: Homo sapiens
52 reactions and 48 genes.

1. MAR03747, EC 2.6.1.42
   AKG + valine => 3-methyl-2-oxobutyrate + glutamate  (cytosol)
   Genes: BCAT1
   KEGG R01214; MetaNetX MNXR96230

2. Formation of 2-Hydroxy-Isovalerate, EC 1.1.1.27
   3-methyl-2-oxobutyrate + H+ + NADH <=> NAD+ + 2-Hydroxy-Isovalerate  (cytosol)
   Genes: (LDHB and LDHA) or LDHB or LDHA or UEVLD or LDHC or LDHAL6A or LDHAL6B
   Evidence: PMID 1429566

3. MAR03777, EC 2.6.1.42
   AKG + isoleucine => 2-oxo-3-methylvalerate + glutamate  (cytosol)
   Genes: BCAT1
   KEGG R01090; MetaNetX MNXR96228

4. Formation of 2-Hydroxy-3-Methyl-Valerate, EC 1.1.1.27
   2-oxo-3-methylvalerate + H+ + NADH => NAD+ + 2-Hydroxy-3-Methyl-Valerate  (cytosol)
   Genes: (LDHB and LDHA) or LDHB or LDHA or UEVLD or LDHC or LDHAL6A or LDHAL6B
   Evidence: PMID 1429566 Closed in the default model.

5. MAR04797, EC 1.2.1.3
   2-methyl-3-oxopropanoate + H2O + NAD+ => 2 H+ + methylmalonate + NADH  (cytosol)
   Genes: ALDH3A2 or ALDH2 or ALDH1B1 or ALDH9A1 or ALDH7A1
   Evidence: PMID 10947204, 10989432, 1527093, 16683190, 8120000, 8155713, 8634152, 9787093
   KEGG R03869; MetaNetX MNXR105358, MNXR95762 Closed in the default model.

6. MAR06923, EC 2.6.1.42, 2.6.1.6
   AKG + leucine => 4-methyl-2-oxopentanoate + glutamate  (cytosol)
   Genes: BCAT1
   KEGG R01090; MetaNetX MNXR96229

7. MAR06924, EC 1.13.11.-
   4-methyl-2-oxopentanoate + O2 => beta-hydroxy-beta-methylbutyrate + CO2  (cytosol)
   Genes: ALOXE3 or ALOX12B or IDO2
   Evidence: PMID 11027593, 11027593, 11027593, 11027593
   MetaNetX MNXR103504

8. MAR03769, EC 1.3.8.4
   3-methylcrotonyl-CoA + ubiquinol <=> isovaleryl-CoA + ubiquinone  (mitochondria)
   Genes: IVD
   Evidence: PMID 3597357, 9214289
   KEGG R04095; MetaNetX MNXR95318

9. MAR03773, EC 6.4.1.4
   3-methylcrotonyl-CoA + ATP + HCO3- => 3-methylglutaconyl-CoA + ADP + H+ + Pi  (mitochondria)
   Genes: MCCC1 and MCCC2
   Evidence: PMID 11401427
   KEGG R04138; MetaNetX MNXR101411

10. MAR03775, EC 4.2.1.18
   3-methylglutaconyl-CoA + H2O <=> HMG-CoA  (mitochondria)
   Genes: AUH
   Evidence: PMID 3071703
   KEGG R02085; MetaNetX MNXR101513, MNXR107307

11. Formation of 3-Methyl-Glutaconate
   3-methylglutaconyl-CoA + H2O => CoA + H+ + 3-Methyl-Glutaconate  (mitochondria)
   Evidence: PMID 7603789 Closed in the default model.

12. MAR03790, EC 1.2.3.1
   2-methyl-3-oxopropanoate + H2O + O2 => H+ + H2O2 + methylmalonate  (cytosol)
   Genes: AOX1
   Evidence: PMID 11569919, 16143537
   KEGG R03871; MetaNetX MNXR105359, MNXR108490 Closed in the default model.

13. Glycine N-Acyltransferase, Phenylacetate, EC 2.3.1.13
   glycine + phenylacetyl-CoA => CoA + H+ + Phenylacetylglycine_phacgly  (cytosol) Closed in the default model.

14. Formation of 3-Hydroxy-3-Methyl-Glutarate
   H2O + HMG-CoA => CoA + H+ + 3-Hydroxy-3-Methyl-Glutarate  (cytosol)
   Evidence: PMID 11755680, 20470824

15. Formation of 3-Methyl-Glutarate
   H+ + NADPH + 3-Methyl-Glutaconate => NADP+ + 3-Methyl-Glutarate  (cytosol)
   Evidence: PMID 20882351, 21050883 Closed in the default model.

16. Formation of 3-Hydroxy-Isovalerate
   H2O + 3-Hydroxyisovaleryl Coenzyme A => CoA + H+ + 3-Hydroxyisovaleric Acid  (mitochondria)
   Evidence: PMID 4684367, 7116632 Closed in the default model.

17. MAR03206, EC 2.3.1.16
   2-methylacetoacetyl-CoA + CoA => acetyl-CoA + propanoyl-CoA  (mitochondria)
   Genes: HADHA and HADHB and ACAA2
   Evidence: PMID 10064897, 1121274, 15043762, 2575092, 6378901, 7958339
   KEGG R00927; MetaNetX MNXR95195

18. Acetylation of Isoleucine
   acetyl-CoA + isoleucine => CoA + H+ + Acetyl Isoleucine (Chemspider Id: 9964364)  (mitochondria)
   Evidence: PMID 24816252 Closed in the default model.

19. Acetylation of Leucine
   acetyl-CoA + leucine => CoA + H+ + N-Acetylleucine  (mitochondria)
   Evidence: PMID 24816252 Closed in the default model.

20. MAR03208, EC 6.4.1.3
   ATP + HCO3- + propanoyl-CoA => ADP + H+ + methylmalonyl-CoA + Pi  (mitochondria)
   Genes: PCCB and PCCA
   Evidence: PMID 2740237, 6765947
   Rhea 43661, 43660; KEGG R01859; MetaNetX MNXR103100

21. MAR03213, EC 5.1.99.1
   methylmalonyl-CoA => (R)-methylmalonyl-CoA  (mitochondria)
   Genes: MCEE
   Evidence: PMID 11481338, 2862845, 3071715, 13934211, 11481338
   Rhea 20555, 20553; KEGG R02765; MetaNetX MNXR101657 Closed in the default model.

22. MAR03215, EC 5.4.99.2
   (R)-methylmalonyl-CoA => succinyl-CoA  (mitochondria)
   Genes: MMUT
   Evidence: PMID 2453061, 6124211, 9285782
   Rhea 22889, 22888; KEGG R00833; MetaNetX MNXR101661

23. MAR08787, EC 4.1.1.9
   H+ + methylmalonyl-CoA => CO2 + propanoyl-CoA  (mitochondria)
   Genes: MLYCD
   KEGG R00923; MetaNetX MNXR101656

24. MAR03211, EC 1.3.8.7
   propanoyl-CoA + ubiquinone => acrylyl-CoA + ubiquinol  (mitochondria)
   Genes: ACADM
   Evidence: PMID 10502673, 3597357, 4062874
   KEGG R00924; MetaNetX MNXR103101

25. MAR03796, EC 6.2.1.1, 6.2.1.17
   AMP + H+ + propanoyl-CoA => CoA + propinol adenylate  (mitochondria)
   Genes: ACSS3 or ACSS2 or ACSS1
   Evidence: PMID 10843999, 1924964, 2009071, 2884217, 7341659
   KEGG R00926; MetaNetX MNXR105315, MNXR106754 Closed in the default model.

26. (S)-Methylmalonyl Coenzyme A Hydrolase, EC 3.1.2.17
   H2O + methylmalonyl-CoA => CoA + H+ + methylmalonate  (mitochondria)
   Evidence: PMID 3071714, 6885824
   MetaNetX MNXR105351 Closed in the default model.

27. MAR03763, EC 3.1.2.17, 1.2.1.18
   CoA + H+ + methylmalonate => (R)-methylmalonyl-CoA + H2O  (mitochondria)
   Genes: ALDH6A1
   Evidence: PMID 3071714, 6885824
   KEGG R02764; MetaNetX MNXR105351

28. MAR03744, EC 2.6.1.42
   AKG + valine => 3-methyl-2-oxobutyrate + glutamate  (mitochondria)
   Genes: BCAT2
   Evidence: PMID 12234469, 12504794, 8938168, 9681479, 974100
   KEGG R01214; MetaNetX MNXR96230

29. MAR03748, EC 1.2.1.25
   3-methyl-2-oxobutyrate + CoA + NAD+ => CO2 + isobutyryl-CoA + NADH  (mitochondria)
   Genes: BCKDHB and TMEM91 and BCKDHA
   KEGG R01210; MetaNetX MNXR102173, MNXR107999

30. MAR06417, EC 2.3.1.168
   CoA + S-(2-methylpropanoyl)-dihydrolipoamide <=> dihydrolipoamide + isobutyryl-CoA  (mitochondria)
   Genes: DBT
   Evidence: PMID 9665099, 2699399, 9665099, 2699399
   KEGG R02662; MetaNetX MNXR107649, MNXR97451

31. MAR03751, EC 1.3.8.1, 1.3.99.12
   isobutyryl-CoA + ubiquinone => methacrylyl-CoA + ubiquinol  (mitochondria)
   Genes: ACADS or ACADSB
   Evidence: PMID 12855692, 6401712, 6874697, 3597357
   KEGG R02660

32. MAR03753, EC 4.2.1.17
   H2O + methacrylyl-CoA => 3-hydroxyisobutyryl-CoA  (mitochondria)
   Genes: HADHA and EHHADH and ECHS1
   Evidence: PMID 10671535, 12467702
   KEGG R04224; MetaNetX MNXR97885

33. MAR03755, EC 3.1.2.4
   3-hydroxyisobutyryl-CoA + H2O => 3-hydroxyisobutyrate + CoA + H+  (mitochondria)
   Genes: HIBCH
   Evidence: PMID 11580916, 8188708
   KEGG R03352; MetaNetX MNXR108112

34. MAR03757, EC 1.1.1.31, 1.1.1.35
   3-hydroxyisobutyrate + NAD+ => 2-methyl-3-oxopropanoate + H+ + NADH  (mitochondria)
   Genes: HSD17B10 or HIBADH or HADH
   Evidence: PMID 10329704, 10989433, 16466957, 16794601, 6773478, 8313870, 8687463
   KEGG R02047; MetaNetX MNXR100634

35. MAR03761, EC 1.2.1.18
   2-methyl-3-oxopropanoate + CoA + NAD+ => (R)-methylmalonyl-CoA + H+ + NADH  (mitochondria)
   Genes: ALDH6A1
   Evidence: PMID 10989432, 2768248
   KEGG R03381; MetaNetX MNXR101668, MNXR108132

36. MAR03795, EC 1.2.1.27
   2-methyl-3-oxopropanoate + CoA + NAD+ => CO2 + NADH + propanoyl-CoA  (mitochondria)
   Genes: ALDH6A1
   Evidence: PMID 10989432, 1527093, 2768248, 8120000
   KEGG R00922; MetaNetX MNXR101662

37. MAR08088, EC 2.6.1.22
   2-methyl-3-oxopropanoate + glutamate <=> AKG + L-3-amino-isobutanoate  (mitochondria)
   Genes: ABAT
   KEGG R04188; MetaNetX MNXR108721, MNXR94851

38. MAR03778, EC 2.6.1.42
   AKG + isoleucine => 2-oxo-3-methylvalerate + glutamate  (mitochondria)
   Genes: BCAT2
   Evidence: PMID 12234469, 12504794, 8938168, 9681479, 974100
   KEGG R01090; MetaNetX MNXR96228, MNXR96229

39. MAR06419, EC 1.2.4.4
   2-oxo-3-methylvalerate + H+ + lipoamide => CO2 + S-(2-methylbutanoyl)-dihydrolipoamide  (mitochondria)
   Genes: BCKDHB and TMEM91 and BCKDHA
   Evidence: PMID 11839747, 12387880, 15576032
   KEGG R04225; MetaNetX MNXR108745, MNXR94911

40. MAR06420, EC 2.3.1.168
   CoA + S-(2-methylbutanoyl)-dihydrolipoamide => 2-methylbutyryl-CoA + dihydrolipoamide  (mitochondria)
   Genes: DBT
   Evidence: PMID 1943690
   KEGG R03174; MetaNetX MNXR108002, MNXR97450

41. MAR03783, EC 1.3.8.1, 1.3.99.12
   2-methylbutyryl-CoA + ubiquinone <=> tiglyl-CoA + ubiquinol  (mitochondria)
   Genes: ACADS or ACADSB
   Evidence: PMID 6401712
   KEGG R03172; MetaNetX MNXR108000

42. MAR03785, EC 4.2.1.17
   H2O + tiglyl-CoA => (S)-3-hydroxy-2-methylbutyryl-CoA  (mitochondria)
   Genes: HADHA and EHHADH and ECHS1
   Evidence: PMID 10671535, 12467702
   KEGG R04204; MetaNetX MNXR97894

43. MAR03823, EC 1.1.1.178, 1.1.1.35
   (S)-3-hydroxy-2-methylbutyryl-CoA + NAD+ <=> 2-methylacetoacetyl-CoA + H+ + NADH  (mitochondria)
   Genes: HSD17B10 or HADH
   Evidence: PMID 10329704, 7639524, 8687463
   KEGG R04203; MetaNetX MNXR100550

44. Formation of 2-Methyl-3-Hydroxy-Butyrate
   (S)-3-hydroxy-2-methylbutyryl-CoA + H2O => CoA + H+ + 2-Methyl-3-Hydroxy-Butyrate  (mitochondria)
   Evidence: PMID 10755375, 1861461, 8487503 Closed in the default model.

45. MAR03780, EC 1.2.1.25
   2-oxo-3-methylvalerate + CoA + NAD+ => 2-methylbutyryl-CoA + CO2 + NADH  (mitochondria)
   Genes: BCKDHB and TMEM91 and BCKDHA
   KEGG R03171; MetaNetX MNXR102174, MNXR107999

46. MAR03792, EC 2.6.1.22, 2.6.1.40
   2-methyl-3-oxopropanoate + glutamate <=> AKG + D-3-amino-isobutanoate  (mitochondria)
   Genes: AGXT2 or ABAT
   Evidence: PMID 5773299
   KEGG R02048; MetaNetX MNXR105346

47. MAR03765, EC 2.6.1.42, 2.6.1.6
   AKG + leucine => 4-methyl-2-oxopentanoate + glutamate  (mitochondria)
   Genes: BCAT2
   Evidence: PMID 12234469, 12504794, 8938168, 9681479, 974100
   KEGG R01090; MetaNetX MNXR96229

48. MAR06421, EC 1.2.4.4
   4-methyl-2-oxopentanoate + H+ + lipoamide => CO2 + S-(3-methylbutanoyl)-dihydrolipoamide  (mitochondria)
   Genes: BCKDHB and TMEM91 and BCKDHA
   Evidence: PMID 11839747, 12387880, 15576032
   KEGG R01702; MetaNetX MNXR107132, MNXR95029

49. MAR06422, EC 2.3.1.168
   CoA + S-(3-methylbutanoyl)-dihydrolipoamide => dihydrolipoamide + isovaleryl-CoA  (mitochondria)
   Genes: DBT
   Evidence: PMID 1943690
   KEGG R04097; MetaNetX MNXR108654, MNXR97452

50. MAR03767, EC 1.2.1.25
   4-methyl-2-oxopentanoate + CoA + NAD+ => CO2 + isovaleryl-CoA + NADH  (mitochondria)
   Genes: BCKDHB and TMEM91 and BCKDHA
   KEGG R01651; MetaNetX MNXR102172, MNXR107999

51. MAR03759, EC 1.2.1.3, 1.2.3.1
   2-methyl-3-oxopropanoate + H2O + NAD+ => 2 H+ + methylmalonate + NADH  (mitochondria)
   Genes: ALDH3A2 or ALDH2 or ALDH1B1 or AOX1 or ALDH9A1 or ALDH7A1
   Evidence: PMID 10947204, 10989432, 1527093, 16683190, 8120000, 8155713, 8634152, 9787093
   KEGG R03869; MetaNetX MNXR105358, MNXR95762 Closed in the default model.

52. MAR06416, EC 1.2.4.4
   3-methyl-2-oxobutyrate + H+ + lipoamide => CO2 + S-(2-methylpropanoyl)-dihydrolipoamide  (mitochondria)
   Genes: BCKDHB and TMEM91 and BCKDHA
   Evidence: PMID 11839747, 12387880, 15576032
   KEGG R01701; MetaNetX MNXR107131, MNXR94910